# Dioxin degradation - Burkholderia multivorans ATCC BAA-247
KEGG pathway bmul00621
Organism: Burkholderia multivorans ATCC BAA-247 (Prokaryotes > Bacteria > Betaproteobacteria > Burkholderia)
Genes are placed on KEGG's reference pathway by orthology. The organism may not use every step.
Class: Metabolism > Xenobiotics biodegradation and metabolism

Reactions
- 2-Hydroxy-2,4-pentadienoate => 4-Hydroxy-2-oxopentanoate. 2-Hydroxy-2,4-pentadienoate + H2O <=> 4-Hydroxy-2-oxopentanoate (R02601, EC 4.2.1.80). Catalysed by 2-keto-4-pentenoate hydratase: mhpD (NP80_3432), amnF (NP80_3870).
- 4-Hydroxy-2-oxopentanoate => Pyruvate + Acetaldehyde. Acetaldehyde + Pyruvate <=> 4-Hydroxy-2-oxopentanoate (R00750, EC 4.1.3.39). Catalysed by 4-hydroxy 2-oxovalerate aldolase: dmpG (NP80_3434), dmpG (NP80_3873).
- Acetaldehyde => Acetyl-CoA. Acetaldehyde + CoA + NAD+ <=> Acetyl-CoA + NADH + H+ (R00228, EC 1.2.1.10). Catalysed by acetaldehyde dehydrogenase: NP80_3433, NP80_3872.
- 2-Hydroxymuconate <=> gamma-Oxalocrotonate (R03966, EC 5.3.2.6). Catalysed by 4-oxalocrotonate tautomerase: dmpI (NP80_4597), dmpI (NP80_3642), NP80_3821.
- gamma-Oxalocrotonate => 2-Hydroxy-2,4-pentadienoate. gamma-Oxalocrotonate <=> 2-Hydroxy-2,4-pentadienoate + CO2 (R02602, EC 4.1.1.77). Catalysed by 2-oxo-3-hexenedioate decarboxylase: amnE (NP80_3871).
